Biosynthesis of ansamycins in Rhodopseudomonas palustris (strain BisB18)
Subsystem of Path2Models BMID000000140581, a genome-scale metabolic model of Rhodopseudomonas palustris (strain BisB18). It holds 1 reaction and 4 genes.
The model assigns no subsystems; reactions are grouped by the KEGG pathway of their KEGG reaction, so a group may be only a fragment of its pathway. Arrows are two-way because the pipeline did not curate directions.

1. sedoheptulose-7-phosphate:D-glyceraldehyde-3-phosphate glycolaldehydetransferase (MNXR60191_i), EC 2.2.1.-, 2.2.1.1
   sedoheptulose 7-phosphate(2-) + 1-deoxy-1-imino-D-erythrose 4-phosphate ⇌ 3-amino-3-deoxy-D-fructose 6-phosphate + D-ribose 5-phosphate  (intracellular)
   Genes: RPC_2897 or RPC_3878 or RPC_3879 or RPC_4766

Genes: RPC_2897, RPC_3878, RPC_3879, RPC_4766